TBepi2057Balanced (celawson87/reverseEcology): Glycerol and Glycerol-3-phosphate Uptake and Utilization
Organism: an organism or community that the file does not name
4 reactions and 2 genes.

reaction | equation | compartment | EC | gene rule | PMID
sn-Glycero-3-phosphoethanolamine glycerophosphohydrolase | H2O + Glycerophosphoethanolamine → Glycerol-3-phosphate + Aminoethanol | cytoplasm | 3.1.4.2, 3.1.4.46 | kb|g.250088.CDS.922 | -
sn-Glycerol ABC transport | ATP [cytoplasm] + H2O [cytoplasm] + Glycerol-3-phosphate [extracellular] → ADP [cytoplasm] + H+ [cytoplasm] + Phosphate [cytoplasm] + Glycerol-3-phosphate [cytoplasm] | several | 3.6.3.20, 7.6.2.j | kb|g.250088.CDS.83 | -
Glycerophosphodiester phosphodiesterase (Glycerophosphoglycerol) | H2O + Glycerophosphoglycerol → Glycerol-3-phosphate + Glycerol | cytoplasm | 3.1.4.46 | kb|g.250088.CDS.922 | -
sn-Glycero-3-phosphocholine glycerophosphohydrolase | H2O + Glycerophosphocholine → Glycerol-3-phosphate + Choline | cytoplasm | 3.1.4.2, 3.1.4.46 | kb|g.250088.CDS.922 | -